A KEGG organism pathway
Organism: Staphylococcus aureus subsp. aureus MSSA476 (MSSA) (Prokaryotes > Bacteria > Bacilli > Staphylococcus)
Derived from the reference map by orthology, which does not show that the pathway is active here.

Reactions
* L-Selenocysteine => L-Alanine + Hydrogen selenide. L-Selenocysteine + Reduced acceptor <=> Hydrogen selenide + L-Alanine + Acceptor (R03599, EC 4.4.1.16). Catalysed by cysteine desulfurase / selenocysteine lyase: SAS0786.
* L-Selenocysteine => L-Selenocystathionine. O-Phosphorylhomoserine + L-Selenocysteine <=> L-Selenocystathionine + Orthophosphate (R04944, EC 2.5.1.48). Catalysed by cystathionine gamma-synthase: SAS0335.
* L-Selenocystathionine => Selenohomocysteine. L-Selenocystathionine + H2O <=> Selenohomocysteine + Ammonia + Pyruvate (R04941, EC 4.4.1.13). Catalysed by cysteine-S-conjugate beta-lyase: SAS0334.
* Selenohomocysteine => L-Selenomethionine. Selenohomocysteine + 5-Methyltetrahydropteroyltri-L-glutamate <=> L-Selenomethionine + Tetrahydropteroyltri-L-glutamate (R09365, EC 2.1.1.13, 2.1.1.14). Catalysed by 5-methyltetrahydropteroyltriglutamate--homocysteine methyltransferase: SAS0332; methionine synthase / methylenetetrahydrofolate reductase (NADH): SAS0333.
* L-Selenomethionine => Selenomethionyl-tRNA(Met). ATP + L-Selenomethionine + tRNA(Met) <=> AMP + Diphosphate + Selenomethionyl-tRNA(Met) (R04773, EC 6.1.1.10). Catalysed by methionyl-tRNA synthetase: SAS0447.
* L-Selenocysteine => L-Selenocystathionine. O-Succinyl-L-homoserine + L-Selenocysteine <=> L-Selenocystathionine + Succinate (R04946, EC 2.5.1.48). Catalysed by cystathionine gamma-synthase: SAS0335.
* Selenite => Hydrogen selenide. Hydrogen selenide + 3 NADP+ + 3 H2O <=> Selenite + 3 NADPH + 5 H+ (R03596, EC 1.8.1.9). Catalysed by thioredoxin reductase (NADPH): SAS0729.
* Methylselenic acid => Methaneselenol. 2 NADPH + 2 H+ + Methylselenic acid <=> 2 NADP+ + 2 H2O + Methaneselenol (R09372, EC 1.8.1.9). Catalysed by thioredoxin reductase (NADPH): SAS0729.

This pathway is Selenocompound metabolism - Staphylococcus aureus subsp. aureus MSSA476 (MSSA).
KEGG pathway sas00450
Class: Metabolism > Metabolism of other amino acids
